Cardiolipin Biosynthesis CL(i-12:0/i-22:0/a-13:0/i-18:0)[rac] (SMP0490227)

Organism: Homo sapiens
Category: Metabolite Pathway / Metabolic

Description
Cardiolipin (CL) is an important component of the inner mitochondrial membrane where it constitutes about 20% of the total lipid composition. It is essential for the optimal function of numerous enzymes that are involved in mitochondrial energy metabolism (Wikipedia). Cardiolipin biosynthesis occurs mainly in the mitochondria, but there also exists an alternative synthesis route for CDP-diacylglycerol that takes place in the endoplasmic reticulum. This second route may supplement this pathway. All membrane-localized enzymes are coloured dark green in the image. First, dihydroxyacetone phosphate (or glycerone phosphate) from glycolysis is used by the cytosolic enzyme glycerol-3-phosphate dehydrogenase [NAD(+)] to synthesize sn-glycerol 3-phosphate. Second, the mitochondrial outer membrane enzyme glycerol-3-phosphate acyltransferase esterifies an acyl-group to the sn-1 position of sn-glycerol 3-phosphate to form 1-acyl-sn-glycerol 3-phosphate (lysophosphatidic acid or LPA). Third, the enzyme 1-acyl-sn-glycerol-3-phosphate acyltransferase converts LPA into phosphatidic acid (PA or 1,2-diacyl-sn-glycerol 3-phosphate) by esterifying an acyl-group to the sn-2 position of the glycerol backbone. PA is then transferred to the inner mitochondrial membrane to continue cardiolipin synthesis. Fourth, magnesium-dependent phosphatidate cytidylyltransferase catalyzes the conversion of PA into CDP-diacylglycerol. Fifth, CDP-diacylglycerol--glycerol-3-phosphate 3-phosphatidyltransferase synthesizes phosphatidylglycerophosphate (PGP). Sixth, phosphatidylglycerophosphatase and protein-tyrosine phosphatase dephosphorylates PGP to form phosphatidylglycerol (PG). Last, cardiolipin synthase catalyzes the synthesis of cardiolipin by transferring a phosphatidyl group from a second CDP-diacylglycerol to PG. It requires a divalent metal cation cofactor.

Proteins
Glycerol-3-phosphate dehydrogenase [NAD(+)], cytoplasmic (GPD1, P21695); 1-Acyl-sn-glycerol-3-phosphate acyltransferase epsilon (AGPAT5, Q9NUQ2); Phosphatidate cytidylyltransferase 2 (CDS2, O95674); CDP-diacylglycerol--glycerol-3-phosphate 3-phosphatidyltransferase, mitochondrial (PGS1, Q32NB8); Phosphatidylglycerophosphatase and protein-tyrosine phosphatase 1 (PTPMT1, Q8WUK0); Cardiolipin synthase (CRLS1, Q9UJA2); Glycerol-3-phosphate acyltransferase

Genes in the diagram
GPAM

Metabolites
CDP-DG(a-13:0/i-18:0); CDP-DG(i-12:0/i-22:0); Coenzyme A; Cytidine monophosphate; Cytidine triphosphate; Dihydroxyacetone phosphate; Glycerol 3-phosphate; Hydrogen Ion; Isodocosanoyl-CoA; Isododecanoyl-CoA; LysoPA(i-12:0/0:0); NAD; NADH; PA(i-12:0/i-22:0); PG(16:0/16:0); PGP(i-12:0/i-22:0); Phosphate; Pyrophosphate; Water

Reactions among these elements
1. Dihydroxyacetone phosphate + NADH => Glycerol 3-phosphate + NAD; enzyme: Glycerol-3-phosphate dehydrogenase [NAD(+)], cytoplasmic (GPD1)
2. Isododecanoyl-CoA + Glycerol 3-phosphate => Coenzyme A + LysoPA(i-12:0/0:0); enzyme: Glycerol-3-phosphate acyltransferase (GPAM)
3. LysoPA(i-12:0/0:0) + Isodocosanoyl-CoA => PA(i-12:0/i-22:0) + Coenzyme A; enzyme: 1-Acyl-sn-glycerol-3-phosphate acyltransferase epsilon (AGPAT5)
4. Cytidine triphosphate + PA(i-12:0/i-22:0) => Pyrophosphate + CDP-DG(i-12:0/i-22:0); enzyme: Phosphatidate cytidylyltransferase 2 (CDS2)
5. CDP-DG(i-12:0/i-22:0) + Glycerol 3-phosphate => PGP(i-12:0/i-22:0) + Cytidine monophosphate; enzyme: CDP-diacylglycerol--glycerol-3-phosphate 3-phosphatidyltransferase, mitochondrial (PGS1)

References
PMID 16678169, PMID 21173190, PMID 22409430, PMID 16460752, PMID 24549054, PMID 7772607, PMID 14702039, PMID 17974005